One subsystem of 1122925.3 (emmamglass/ProbioticsAndWomensHealth), a genome-scale metabolic model of Paenibacillus sanguinis 2301083 = DSM 16941: 8 reactions and 39 genes.
The model file names no subsystems; reactions are grouped by the subsystem or pathway that their identifiers have in BiGG, VMH, KEGG or MetaCyc, so a group may be only a fragment of its pathway.
Identifiers like plen:EIM92_07425 are KEGG genes, often of other species, which seem to stand in for this genome's matching genes.

1. ATP:selenate adenylyltransferase, EC 2.7.7.4
   Selenate + ATP <=> Adenylylselenate + PPi  (cytosol)
   Genes: plen:EIM92_07425 or mee:DA075_27050 or cell:CBR65_02990 or nmv:NITMOv2_0338 or aoz:HUE56_19560 or sphs:ETR14_17095 or bob:GN304_01215 or bju:BJ6T_83700

2. Hydrogen selenide:NADP+ oxidoreductase, EC 1.8.1.-, 1.8.1.9
   3 NADPH + Selenite + 4 H+ <=> 3 NADP + Selenide + 3 H2O  (cytosol)
   Genes: dge:Dgeo_2331 or fil:BN1229_v1_2935 or mhad:B586_16720 or plen:EIM92_17300 or kol:Kole_0306 or smal:SMALA_2227 or marm:YQ22_06110 or pib:BBD41_13370 or mshg:MSG_02142 or hcv:FTV88_2844 or plen:EIM92_13385 or plen:EIM92_08030 or bprs:CK3_07190 or glu:F0M17_08935 or myv:G155_14230

3. Selenide,Water Dikinase, EC 2.7.9.3
   H2O + ATP + Selenide <=> Selenophosphate + Phosphate + AMP + H+  (cytosol)
   Genes: nii:Nit79A3_0514 or syv:AWQ23_13665 or hne:HNE_2490

4. methaneselenol:NADP+ oxidoreductase, EC 1.8.1.9
   Methylselenic acid + 2 NADPH + 3 H+ <=> Methaneselenol + 2 H2O + 2 NADP  (cytosol)
   Genes: dge:Dgeo_2331 or fil:BN1229_v1_2935 or mhad:B586_16720 or plen:EIM92_17300 or kol:Kole_0306 or smal:SMALA_2227 or marm:YQ22_06110 or pib:BBD41_13370 or mshg:MSG_02142 or hcv:FTV88_2844 or plen:EIM92_13385 or plen:EIM92_08030 or bprs:CK3_07190 or glu:F0M17_08935 or myv:G155_14230

5. Selenomethionine methanethiol-lyase (deaminating), EC 4.4.1.1, 4.4.1.11
   Selenomethionine + H2O <=> Methaneselenol + NH3 + 2-Oxobutyrate  (cytosol)
   Genes: ppun:PP4_08180

6. O-phosphorylhomoserine phosphate-lyase (adding selenocysteine), EC 2.5.1.48
   O-Phosphorylhomoserine + Selenocysteine <=> Phosphate + Selenocystathionine  (cytosol)
   Genes: plen:EIM92_20130

7. Selenocystathionine L-homocysteine-lyase (deaminating), EC 4.4.1.8
   Selenocystathionine + H2O <=> NH3 + Pyruvate + Selenohomocysteine  (cytosol)
   Genes: plut:EI981_11075 or plut:EI981_20940 or pbj:VN24_11350 or pyg:AWM70_07950 or mpg:Theba_2503 or tta:Theth_1508

8. 5-methyltetrahydropteroyltri-L-glutamate:L-selenohomocysteine Se-methyltransferase, EC 2.1.1.13, 2.1.1.14
   Selenohomocysteine + 5-Methyltetrahydropteroyltri-L-glutamate <=> Selenomethionine + Tetrahydropteroyltri-L-glutamate  (cytosol)
   Genes: pmar:B0X71_17660 or daa:AKL17_2636 or pyg:AWM70_01535 or plen:EIM92_03595 or plut:EI981_11275

Subsystem: Selenocompound metabolism